AGORA2 Staphylococcus aureus M0676: Reactions with no subsystem
Organism: Staphylococcus aureus M0676
13 reactions and 19 genes.

reaction | equation | compartment | EC | gene rule | PMID
ATP synthase (four protons for one ATP) | ADP [cytosol] + 4 H+ [extracellular space] + phosphate [cytosol] → ATP [cytosol] + H2O [cytosol] + 3 H+ [cytosol] | several | 3.6.3.14 | U35_RS14145 and unknown genes and U35_RS14155 and U35_RS14140 and U35_RS14150 and U35_RS14160 | -
cytochrome oxidase bd (ubiquinol-8: 2 protons) | 2 H+ [cytosol] + 0.5 O2 [cytosol] + Ubiquinol-8 [cytosol] → H2O [cytosol] + 2 H+ [extracellular space] + Ubiquinone-8 [cytosol] | several | 1.10.3.14 | 1158691.3.948.peg or 1158691.3.949.peg | -
hydrogenase (ubiquinone-8: 2 protons) | Hydrogen [cytosol] + 2 H+ [cytosol] + Ubiquinone-8 [cytosol] → 2 H+ [extracellular space] + Ubiquinol-8 [cytosol] | several | 1.12.99.6 | unknown genes and U35_RS08810 and unknown genes | -
NADH dehydrogenase (ubiquinone-8 ) | H+ + NADH + Ubiquinone-8 → NAD+ + Ubiquinol-8 | cytosol | 1.6.5.3 | (U35_RS08105 or U35_RS08090) or U35_RS05865 | -
Nitrate reductase (Ubiquinol-8) | 2 H+ [cytosol] + Nitrate [cytosol] + Ubiquinol-8 [cytosol] → H2O [cytosol] + 2 H+ [extracellular space] + Nitrite [cytosol] + Ubiquinone-8 [cytosol] | several | 1.7.99.4 | 1158691.3.2287_3.peg or 1158691.3.2288_4.peg or 1158691.3.2289_2.peg or 1158691.3.2290_1.peg | -
Cytochrome oxidase, proton pump (Menaquinol) | 4 H+ [cytosol] + Menaquinol 8 [cytosol] + 0.5 O2 [cytosol] → H2O [cytosol] + 4 H+ [extracellular space] + Menaquinone 8 [cytosol] | several | 1.10.3.12 | 1158691.3.920_10.peg or 1158691.3.921_9.peg or 1158691.3.922_11.peg or 1158691.3.923_12.peg | -
NADH dehydrogenase (menaquinone-8 & 0 protons) | H+ + Menaquinone 8 + NADH → Menaquinol 8 + NAD+ | cytosol | 1.6.5.3 | (U35_RS08090 or U35_RS08105) or U35_RS05865 | -
cytochrome oxidase bd (menaquinol-8: 2 protons) | 2 H+ [cytosol] + Menaquinol 8 [cytosol] + 0.5 O2 [cytosol] → H2O [cytosol] + 2 H+ [extracellular space] + Menaquinone 8 [cytosol] | several | 1.10.3.12 | 1158691.3.948.peg or 1158691.3.949.peg | -
bio1 | 0.0079397 10-Formyltetrahydrofolate + 0.0079397 2-Demethylmenaquinone 8 + 0.0079397 5-Methyltetrahydrofolate + 0.0079397 acyl carrier protein + 0.0018061 Peptidoglycan polymer (n subunits) + 0.0079397 Adenosylcobalamin + 0.0018061 Anteisoheptadecanoyllipoteichoic acid (n=24), linked, unsubstituted + 0.0018061 Anteisoheptadecanoyllipoteichoic acid (n=24), linked, N-acetyl-D-glucosamine + 0.0018061 Anteisoheptadecanoyllipoteichoic acid (n=24), linked, D-alanine substituted + 0.0018061 Anteisoheptadecanoyllipoteichoic acid (n=24), linked, glucose substituted + 0.26756 L-alanine + 0.0079397 S-Adenosyl-L-methionine + 0.1934 L-arginine + 0.14833 L-asparagine + 0.14833 L-aspartate + 41.2914 ATP + 0.0079397 calcium(2+) + 0.0079397 Chloride + 0.0085871 cardiolipin (tetraoctadecanoyl, n-C18:0) + 0.0085871 cardiolipin (14-methyl-hexadecanoyl, anteiso-C17) + 0.0085871 cardiolipin (15-methyl-hexadecanoyl, iso-C17) + 0.0079397 CoA + 0.0079397 Co2+ + 0.026124 CTP + 0.0079397 Cu2+ + 0.056954 L-cysteine + 0.017901 dATP + 0.0089773 dCTP + 0.0089773 dGTP + DNA replication + 0.017901 dTTP + 0.0079397 FAD + 0.0079397 Fe2+ + 0.0079397 Fe3+ + 0.261 L-glutamine + 0.261 L-glutamate + 0.40933 Glycine + 0.0018061 glycerol teichoic acid (n=45), linked, unsubstituted + 0.0018061 glycerol teichoic acid (n=45), linked, D-ala substituted + 0.0018061 glycerol teichoic acid (n=45), linked, glucose substituted + 0.0079397 Reduced glutathione + 0.042403 GTP + 41.257 H+ + 0.081948 L-histidine + 0.0018061 Isoheptadecanoyllipoteichoic acid (n=24), linked, unsubstituted + 0.0018061 Isoheptadecanoyllipoteichoic acid (n=24), linked, N-acetyl-D-glucosamine + 0.0018061 Isoheptadecanoyllipoteichoic acid (n=24), linked, D-alanine substituted + 0.0018061 Isoheptadecanoyllipoteichoic acid (n=24), linked, glucose substituted + 0.27043 L-isoleucine + 0.0079397 potassium + 0.34746 L-leucine + 0.3237 L-lysine + 0.1135 L-methionine + 0.0079397 magnesium + 0.0079397 Mn2+ + 0.0079397 Menaquinone 8 + 0.0079397 NAD+ + 0.0079397 NADP+ + 0.0085871 phosphatidylethanolamine (dioctadecanoyl, n-C18:0) + 0.0085871 Phosphatidylethanolamine (14-methyl-hexadecanoyl, anteiso-C17) + 0.0085871 Phosphatidylethanolamine (15-methyl-hexadecanoyl, iso-C17) + 0.0085871 Phosphatidylglycerol (dioctadecanoyl, n-C18:0) + 0.0085871 Phosphatidylglycerol (14-methyl-hexadecanoyl, anteiso-C17) + 0.0085871 Phosphatidylglycerol (15-methyl-hexadecanoyl, iso-C17) + 0.17619 L-phenylalanine + 0.0079397 Protoheme + 0.16103 L-proline + Protein biosynthesis + 0.0079397 Putrescine + 0.0079397 Pyridoxal 5-phosphate + 0.0079397 Ubiquinone-8 + 0.0079397 Riboflavin + RNA transcription + 0.21675 L-serine + 0.0079397 Siroheme + 0.0079397 sulfate + 0.0079397 Spermidine + 0.0018061 Stearoyllipoteichoic acid (n=24), linked, unsubstituted + 0.0018061 Stearoyllipoteichoic acid (n=24), linked, N-acetyl-D-glucosamine + 0.0018061 Stearoyllipoteichoic acid (n=24), linked, D-alanine substituted + 0.0018061 Stearoyllipoteichoic acid (n=24), linked, glucose substituted + 0.0018061 minor teichoic acid (acetylgalactosamine glucose phosphate, n=30) + 0.001806 teichuronic acid (GlcA + GalNac, 45 repeating unit) + 0.0079397 5,6,7,8-Tetrahydrofolate + 0.0079397 Thiamine diphosphate + 0.18684 L-threonine + 0.054496 L-tryptophan + 0.11104 L-tyrosine + 0.0018061 Undecaprenyl diphosphate + 0.001806 UDP-D-glucuronate + 0.028225 UTP + 0.30772 L-valine + 0.0079397 Zinc → 0.0072242 Peptidoglycan polymer (n-1 subunits) + 41.257 ADP + 0.0079397 apoprotein + Produced biomass + 0.0079397 Cobinamide + 0.0079397 5,6-Dimethylbenzimidazole + 45.354 H2O + 41.2491 phosphate + 0.1849 Diphosphate | cytosol | - | - | -
Nitrate reductase (Menaquinol-8) | 2 H+ [cytosol] + Menaquinol 8 [cytosol] + Nitrate [cytosol] → H2O [cytosol] + 2 H+ [extracellular space] + Menaquinone 8 [cytosol] + Nitrite [cytosol] | several | 1.7.99.4 | 1158691.3.2287_3.peg or 1158691.3.2288_4.peg or 1158691.3.2289_2.peg or 1158691.3.2290_1.peg | -
Trimethylamine N-oxide reductase (menaquinol 8) | H+ + Menaquinol 8 + Trimethylamine N-oxide → H2O + Menaquinone 8 + trimethylamine | cytosol | 1.6.6.9 | - | -
NADH dehydrogenase (demethylmenaquinone-8 & 0 protons) | 2-Demethylmenaquinone 8 + H+ + NADH → 2-Demethylmenaquinol 8 + NAD+ | cytosol | 1.6.5.3 | (U35_RS08105 or U35_RS08090) or U35_RS05865 | -
Trimethylamine N-oxide reductase (demethylmenaquinol 8) | 2-Demethylmenaquinol 8 + H+ + Trimethylamine N-oxide → 2-Demethylmenaquinone 8 + H2O + trimethylamine | cytosol | 1.6.6.9 | - | -